Folate biosynthesis in Alistipes putredinis DSM 17216
Subsystem of . (ModelSEED/MicrobiomeNotebooks), a genome-scale metabolic model of Alistipes putredinis DSM 17216. It holds 16 reactions and 16 genes.
The model file names no subsystems; reactions are grouped by the subsystem or pathway that their identifiers have in BiGG, VMH, KEGG or MetaCyc, so a group may be only a fragment of its pathway.

- L-Glutamine + Chorismate <=> L-Glutamate + ADC in the cytosol. chorismate:L-glutamine aminotransferase (EC 2.6.1.85), encoded by MDNHKG_10265 and MDNHKG_10270.
- ATP + L-Glutamate + Dihydropteroate => ADP + Phosphate + H+ + Dihydrofolate in the cytosol. 7,8-dihydropteroate:L-glutamate ligase (ADP-forming) (EC 6.3.2.12, 6.3.2.17), encoded by MDNHKG_11960 and MDNHKG_11960.
- ATP + L-Glutamate + Tetrahydrofolate => ADP + Phosphate + H+ + THF-L-glutamate in the cytosol. Tetrahydrofolate:L-glutamate gamma-ligase (ADP-forming) (EC 6.3.2.17), encoded by MDNHKG_11960.
- ADC => Pyruvate + H+ + ABEE in the cytosol. 4-amino-4-deoxychorismate pyruvate-lyase (EC 4.1.3.38), encoded by MDNHKG_10260.
- ABEE + 2-Amino-4-hydroxy-6-hydroxymethyl-7-8-dihydropteridinediphosphate => PPi + H+ + Dihydropteroate in the cytosol. 2-amino-4-hydroxy-6-hydroxymethyl-7,8-dihydropteridine-diphosphate:4-aminobenzoate 2-amino-4-hydroxydihydropteridine-6-methenyltransferase (EC 2.5.1.15), encoded by MDNHKG_06085 or MDNHKG_11790.
- ABEE + 6-hydroxymethyl dihydropterin <=> H2O + Dihydropteroate in the cytosol. 2-amino-4-hydroxy-6-hydroxymethyl-7,8-dihydropteridine:4-aminobenzoate 2-amino-4-hydroxydihydropteridine-6-methenyltransferase (EC 2.5.1.15), encoded by MDNHKG_06085 or MDNHKG_11790.
- H2O + GTP => Formamidopyrimidine nucleoside triphosphate in the cytosol. GTP 8,9-hydrolase (EC 3.5.4.16), encoded by MDNHKG_02330 or MDNHKG_11590.
- H2O + Formamidopyrimidine nucleoside triphosphate <=> Formate + H+ + 2,5-Diaminopyrimidine nucleoside triphosphate in the cytosol. formamidopyrimidine nucleoside triphosphate amidohydrolase (EC 3.5.4.16), encoded by MDNHKG_02330 or MDNHKG_11590.
- 2,5-Diaminopyrimidine nucleoside triphosphate <=> 2,5-Diamino-6-(5'-triphosphoryl-3',4'-trihydroxy-2'-oxopentyl)- amino-4-oxopyrimidine in the cytosol. 2,5-Diaminopyrimidine nucleoside triphosphate mutase (EC 3.5.4.16), encoded by MDNHKG_02330 or MDNHKG_11590.
- 2,5-Diamino-6-(5'-triphosphoryl-3',4'-trihydroxy-2'-oxopentyl)- amino-4-oxopyrimidine => H2O + 7,8-Dihydroneopterin 3'-triphosphate in the cytosol. 2-Amino-4-hydroxy-6-(erythro-1,2,3-trihydroxypropyl) dihydropteridine triphosphate hydrolase (EC 3.5.4.16), encoded by MDNHKG_02330 or MDNHKG_11590 or MDNHKG_05475.
- 3 H2O + 7,8-Dihydroneopterin 3'-triphosphate => 3 Phosphate + 3 H+ + Dihydroneopterin in the cytosol. 2-Amino-4-hydroxy-6-(erythro-1,2,3-trihydroxypropyl) dihydropteridine triphosphate phosphohydrolase (alkaline optimum) (EC 3.1.3.1), encoded by MDNHKG_02915.
- Dihydroneopterin <=> Glycolaldehyde + 6-hydroxymethyl dihydropterin in the cytosol. 2-amino-4-hydroxy-6-(D-erythro-1,2,3-trihydroxypropyl)-7,8-dihydropteridine glycolaldehyde-lyase (EC 4.1.2.25), encoded by MDNHKG_00390.
- ATP + 6-hydroxymethyl dihydropterin => AMP + H+ + 2-Amino-4-hydroxy-6-hydroxymethyl-7-8-dihydropteridinediphosphate in the cytosol. ATP:2-amino-4-hydroxy-6-hydroxymethyl-7,8-dihydropteridine 6'-pyrophosphotransferase (EC 2.7.6.3), encoded by MDNHKG_11790.
- H2O + 7,8-Dihydroneopterin 3'-triphosphate <=> H+ + Acetaldehyde + Triphosphate + 2-amino-4-oxo-3,4,5,6,7,8-hexahydropteridine-6-carboxylate in the cytosol. 7,8-dihydroneopterin 3'-triphosphate acetaldehyde-lyase (6-carboxy-5,6,7,8-tetrahydropterin and triphosphate-forming) (EC 4.1.2.50), encoded by MDNHKG_02340 or MDNHKG_11400.
- H+ + 2-amino-4-oxo-3,4,5,6,7,8-hexahydropteridine-6-carboxylate => NH3 + 2-amino-4-oxo-4,7-dihydro-3H-pyrrolo[2,3-d]pyrimidine-5-carboxylate in the cytosol. 6-carboxy-5,6,7,8-tetrahydropterin ammonia-lyase (EC 4.3.99.3), encoded by MDNHKG_02335 or MDNHKG_05540.
- ATP + NH3 + 2-amino-4-oxo-4,7-dihydro-3H-pyrrolo[2,3-d]pyrimidine-5-carboxylate => H2O + ADP + Phosphate + H+ + 7-Cyano-7-deazaguanine in the cytosol. 7-carboxy-7-carbaguanine:ammonia ligase (ADP-forming) (EC 6.3.4.20), encoded by MDNHKG_02350.

Genes: MDNHKG_06085, MDNHKG_11790, MDNHKG_00390, MDNHKG_02330, MDNHKG_11590, MDNHKG_05475, MDNHKG_02915, MDNHKG_10260, MDNHKG_10265, MDNHKG_10270, MDNHKG_11960, MDNHKG_02350, MDNHKG_02335, MDNHKG_05540, MDNHKG_02340, MDNHKG_11400